EMBL GEMs Corynebacterium casei LMG S 19264: Alternate Carbon Metabolism
Organism: Corynebacterium casei LMG S 19264
75 reactions and 56 genes.
The model file names no subsystems; reactions are grouped by the subsystem or pathway that their identifiers have in BiGG, VMH, KEGG or MetaCyc, so a group may be only a fragment of its pathway.

reaction | equation | compartment | EC | gene rule | PMID
2HH24DDH1: 2hh24dd hydratase | H2O + 2-Hydroxyhepta-2-4-dienedioate -> 2,4-Dihydroxyhept-2-enedioate | cytosol | - | WP_025388331.1 | -
DHEDAA: 2,4-dihydroxyhept-2-ene-1,7-dioic acid aldolase | 2,4-Dihydroxyhept-2-enedioate -> Pyruvate + Succinic semialdehyde | cytosol | 4.1.2.52 | WP_025388330.1 | -
MCITL2: Methylisocitrate lyase | Methylisocitrate <-> Pyruvate + Succinate | cytosol | 4.1.3.30 | WP_025387141.1 | -
OCOAT2r: 3-oxoacid CoA-transferase (Succinyl-CoA: 3-methylbutanoate) | Succinyl-CoA + 3-Methylbutanoic acid <-> Succinate + Isovaleryl-CoA | cytosol | - | - | -
VOR1b: 4-methyl-2-oxopentaoate dehydrogenase (ferredoxin) | 4-Methyl-2-oxopentanoate + CoA + Ferredoxin (oxidized form 4:2) <-> CO2 + H+ + Isovaleryl-CoA + Ferredoxin (reduced form 4:2) | cytosol | - | - | -
BUTAFDOR: Butyraldehyde:ferredoxin oxidoreductase | Butanal + H2O + Ferredoxin (oxidized form 4:2) <-> Butyrate (n-C4:0) + 3 H+ + Ferredoxin (reduced form 4:2) | cytosol | - | - | -
PPCSCT: Propanoyl-CoA: succinate CoA-transferase | Propanoyl-CoA + Succinate -> Propionate (n-C3:0) + Succinyl-CoA | cytosol | 2.8.3.1 | WP_006823135.1 | -
PPAKr: Propionate kinase | ADP + Propanoyl phosphate <-> ATP + Propionate (n-C3:0) | cytosol | 2.7.2.15 | WP_025388139.1 or WP_025388190.1 | -
A5PISO: Arabinose-5-phosphate isomerase | D-Ribulose 5-phosphate <-> D-Arabinose 5-phosphate | cytosol | 5.3.1.13 | - | -
ACNML: N-Acetylneuraminate lyase | N-Acetylneuraminate -> N-Acetyl-D-mannosamine + Pyruvate | cytosol | 4.1.3.3 | WP_025388021.1 | -
AMANK: N-acetyl-D-mannosamine kinase | N-Acetyl-D-mannosamine + ATP -> N-Acetyl-D-mannosamine 6-phosphate + ADP + H+ | cytosol | 2.7.1.60 | - | -
AMANAPEr: N-acetylmannosamine 6-phosphate epimerase | N-Acetyl-D-mannosamine 6-phosphate <-> N-Acetyl-D-glucosamine 6-phosphate | cytosol | 5.1.3.9 | WP_006821911.1 | -
AGDC: N-acetylglucosamine-6-phosphate deacetylase | N-Acetyl-D-glucosamine 6-phosphate + H2O -> Acetate + D-Glucosamine 6-phosphate | cytosol | 3.5.1.25 | WP_025388022.1 | -
G6PDA: Glucosamine-6-phosphate deaminase | D-Glucosamine 6-phosphate + H2O -> D-Fructose 6-phosphate + Ammonium | cytosol | 3.5.99.6 | WP_025388144.1 | -
MAN6PI: Mannose-6-phosphate isomerase | D-Mannose 6-phosphate <-> D-Fructose 6-phosphate | cytosol | 5.3.1.8 | WP_006821985.1 | -
ALCD19: Alcohol dehydrogenase (glycerol) | D-Glyceraldehyde + H+ + NADH <-> Glycerol + NAD+ | cytosol | 1.1.1.72 | WP_025388329.1 | -
GLYK: Glycerol kinase | ATP + Glycerol -> ADP + Glycerol 3-phosphate + H+ | cytosol | 2.7.1.30 | WP_006822529.1 | -
ALCD4: Alcohol dehydrogenase (butanol) | NAD+ + Butanol <-> Butanal + H+ + NADH | cytosol | 1.1.1, 1.1.1.- | WP_025388329.1 | -
ALDD4: Aldehyde dehydrogenase (butanal, NAD) | Butanal + H2O + NAD+ -> Butyrate (n-C4:0) + 2 H+ + NADH | cytosol | - | WP_006823286.1 or WP_025388327.1 | -
ALDD19xr: Aldehyde dehydrogenase (phenylacetaldehyde, NAD) | H2O + NAD+ + Phenylacetaldehyde <-> 2 H+ + NADH + Phenylacetic acid | cytosol | 1.2.1.5 | WP_025388327.1 | -
PACCOAL: Phenylacetate-CoA ligase | ATP + CoA + Phenylacetic acid -> AMP + Phenylacetyl-CoA + Diphosphate | cytosol | 6.2.1.30 | WP_006822190.1 | -
PACCOAE: Ring 1,2-phenylacetyl-CoA epoxidase (NADPH) | H+ + NADPH + O2 + Phenylacetyl-CoA -> H2O + NADP+ + Ring 1,2-epoxyphenylacetyl-CoA | cytosol | - | WP_006822194.1 and WP_025388304.1 and WP_025388305.1 and WP_025388306.1 and WP_025388307.1 | -
REPHACCOAI: Ring 1,2-epoxyphenylacetyl-CoA isomerase (oxepin-CoA forming) | Ring 1,2-epoxyphenylacetyl-CoA <-> 2-oxepin-2(3H)-ylideneacetyl-CoA | cytosol | - | WP_025388308.1 | -
OXCOAHDH: Oxepin-CoA hydrolase/ 3-oxo-5,6-dehydrosuberyl-CoA semialdehyde dehydrogenase (NADP+) | 2-oxepin-2(3H)-ylideneacetyl-CoA + 2 H2O + NADP+ -> 3-oxo-5,6-dehydrosuberyl-CoA + 2 H+ + NADPH | cytosol | - | WP_025388311.1 | -
OXDHCOAT: 3-oxo-5,6-dehydrosuberyl-CoA thiolase | 3-oxo-5,6-dehydrosuberyl-CoA + CoA -> 2,3-dehydroadipyl-CoA + Acetyl-CoA | cytosol | 2.3.1.223 | WP_025388308.1 and WP_025388309.1 | -
DHACOAH: 2,3-dehydroadipyl-CoA hydratase | 2,3-dehydroadipyl-CoA + H2O <-> (3S)-3-Hydroxyadipyl-CoA | cytosol | 4.2.1.17 | - | -
HADPCOADH3: 3-hydroxyadipyl-CoA dehydrogenase (NAD+) | (3S)-3-Hydroxyadipyl-CoA + NAD+ <-> H+ + NADH + 3-Oxoadipyl-CoA | cytosol | 1.1.1.35 | - | -
ALDD3y: Aldehyde dehydrogenase (propanal, NADP) | H2O + NADP+ + Propanal -> 2 H+ + NADPH + Propionate (n-C3:0) | cytosol | - | WP_006822587.1 | -
ALKP: Alkaline phosphatase | Dihydroxyacetone phosphate + H2O -> Dihydroxyacetone + Phosphate | cytosol | 3.1.3.2 | WP_025388325.1 | -
ALLTAMH: Allantoate amidohydrolase | Allantoate + 2 H+ + 2 H2O -> CO2 + 2 Ammonium + (-)-Ureidoglycolate | cytosol | 3.5.3.9 | WP_006823848.1 | -
CYTDH: Cytidine hydrolase | Cytidine + H2O -> Cytosine + D-Ribose | cytosol | 3.2.2.8 | WP_006821745.1 or WP_006823785.1 | -
RBK: Ribokinase | ATP + D-Ribose -> ADP + H+ + Alpha-D-Ribose 5-phosphate | cytosol | 2.7.1.15 | WP_025387195.1 | -
FFSD: Beta-fructofuranosidase | H2O + Sucrose 6-phosphate -> D-Fructose + D-Glucose 6-phosphate | cytosol | 3.2.1.26 | WP_025387762.1 or WP_038574379.1 | -
XYLI2: Xylose isomerase | D-Glucose <-> D-Fructose | cytosol | 5.3.1.5 | - | -
PGMT: Phosphoglucomutase | D-Glucose 1-phosphate <-> D-Glucose 6-phosphate | cytosol | 5.4.2.5 | WP_006822151.1 or WP_025387546.1 or WP_081748494.1 | -
TRE6PS: Alpha,alpha-trehalose-phosphate synthase (UDP-forming) | D-Glucose 6-phosphate + UDPglucose -> H+ + Alpha,alpha'-Trehalose 6-phosphate + UDP | cytosol | 2.4.1.15 | WP_025388138.1 | -
TRE6PH: Trehalose-6-phosphate hydrolase | H2O + Alpha,alpha'-Trehalose 6-phosphate -> D-Glucose 6-phosphate + D-Glucose | cytosol | 3.2.1.93 | WP_025387711.1 | -
TRE6PP: Trehalose-phosphatase | H2O + Alpha,alpha'-Trehalose 6-phosphate -> Phosphate + Trehalose | cytosol | 3.1.3.12 | WP_025388139.1 | -
MTI: Maltose trehalose isomerase | Trehalose <-> Maltose | cytosol | 5.4.99.16 | WP_025387158.1 | -
AMALT1: Amylomaltase (maltotriose) | Maltose + Maltotriose -> D-Glucose + Maltotetraose | cytosol | 2.4.1.25 | WP_025387252.1 | -
AMALT2: Amylomaltase (maltotetraose) | Maltose + Maltotetraose -> D-Glucose + Maltopentaose | cytosol | 2.4.1.25 | WP_025387252.1 | -
AMALT3: Amylomaltase (maltopentaose) | Maltose + Maltopentaose -> D-Glucose + Maltohexaose | cytosol | 2.4.1.25 | WP_025387252.1 | -
AMALT4: Amylomaltase (maltohexaose) | Maltose + Maltohexaose -> D-Glucose + Maltoheptaose | cytosol | 2.4.1.25 | WP_025387252.1 | -
MLTP3: Maltodextrin phosphorylase (maltoheptaose) | Maltoheptaose + Phosphate <-> D-Glucose 1-phosphate + Maltohexaose | cytosol | 2.4.1.1 | WP_006821664.1 | -
MLTP1: Maltodextrin phosphorylase (maltopentaose) | Maltopentaose + Phosphate <-> D-Glucose 1-phosphate + Maltotetraose | cytosol | 2.4.1.1 | WP_006821664.1 | -
MLTP2: Maltodextrin phosphorylase (maltohexaose) | Maltohexaose + Phosphate <-> D-Glucose 1-phosphate + Maltopentaose | cytosol | 2.4.1.1 | WP_006821664.1 | -
MLTG2: Maltodextrin glucosidase (maltotetraose) | H2O + Maltotetraose -> D-Glucose + Maltotriose | cytosol | - | - | -
FRUK: Fructose-1-phosphate kinase | ATP + D-Fructose 1-phosphate -> ADP + D-Fructose 1,6-bisphosphate + H+ | cytosol | 2.7.1.56 | WP_025387476.1 | -
GALKr: Galactokinase | ATP + D-Galactose <-> ADP + Alpha-D-Galactose 1-phosphate + H+ | cytosol | 2.7.1.6 | WP_025387356.1 | -
GLYCTO2: Glycolate oxidase | Glycolate + Ubiquinone-8 -> Glyoxylate + Ubiquinol-8 | cytosol | - | WP_025387054.1 | -
GLYCTO3: Glycolate oxidase | Glycolate + Menaquinone 8 -> Glyoxylate + Menaquinol 8 | cytosol | - | WP_025387054.1 | -
GLYCTO4: Glycolate oxidase | 2-Demethylmenaquinone 8 + Glycolate -> 2-Demethylmenaquinol 8 + Glyoxylate | cytosol | - | WP_025387054.1 | -
GNK: Gluconokinase | ATP + D-Gluconate -> 6-Phospho-D-gluconate + ADP + H+ | cytosol | 2.7.1.12 | WP_025387228.1 | -
GUI1: Glucuronate isomerase (D-glucuronate) | D-Glucuronate <-> D-Fructuronate | cytosol | 5.3.1.12 | - | -
MANAO: Mannonate oxidoreductase | D-Mannonate + NAD+ <-> D-Fructuronate + H+ + NADH | cytosol | 1.1.1.57 | WP_025387420.1 | -
HPYRRx: Hydroxypyruvate reductase (NADH) | H+ + Hydroxypyruvate + NADH -> (R)-Glycerate + NAD+ | cytosol | 1.1.1.81 | WP_006821953.1 | -
HPYRRy: Hydroxypyruvate reductase (NADPH) | H+ + Hydroxypyruvate + NADPH -> (R)-Glycerate + NADP+ | cytosol | 1.1.1.81 | WP_006821953.1 | -
LCADi: Lactaldehyde dehydrogenase | H2O + L-Lactaldehyde + NAD+ -> 2 H+ + L-Lactate + NADH | cytosol | 1.2.1.22 | WP_006822587.1 or WP_006823286.1 or WP_025388327.1 | -
LCARS: Lacaldehyde reductase (S-propane-1,2-diol forming) | H+ + L-Lactaldehyde + NADH <-> (S)-Propane-1,2-diol + NAD+ | cytosol | 1.1.1.77 | WP_025388329.1 | -
MCITS: 2-methylcitrate synthase | H2O + Oxaloacetate + Propanoyl-CoA -> 2-Methylcitrate + CoA + H+ | cytosol | 2.3.3.5 | - | -
MCITD: 2-methylcitrate dehydratase | 2-Methylcitrate -> Cis-2-Methylaconitate + H2O | cytosol | 4.2.1.79 | WP_025387140.1 or WP_025388089.1 | -
MICITDr: 2-methylisocitrate dehydratase | Cis-2-Methylaconitate + H2O <-> Methylisocitrate | cytosol | 4.2.1.99 | WP_025387222.1 | -
MNNH: D-mannonate hydrolyase | D-Mannonate -> 2-Dehydro-3-deoxy-D-gluconate + H2O | cytosol | 4.2.1.8 | - | -
OP4ENH: 2-oxopent-4-enoate hydratase | H2O + 2-Oxopent-4-enoate -> 4-Hydroxy-2-oxopentanoate | cytosol | 4.2.1.80 | WP_025388331.1 | -
HOPNTAL: 4-hydroxy-2-oxopentanoate aldolase | 4-Hydroxy-2-oxopentanoate -> Acetaldehyde + Pyruvate | cytosol | 4.1.3.39 | - | -
ALDD2x: Aldehyde dehydrogenase (acetaldehyde, NAD) | Acetaldehyde + H2O + NAD+ -> Acetate + 2 H+ + NADH | cytosol | 1.2.1.5 | WP_006822587.1 or WP_006823286.1 or WP_025388327.1 or WP_081466589.1 | -
ALDD2y: Aldehyde dehydrogenase (acetaldehyde, NADP) | Acetaldehyde + H2O + NADP+ -> Acetate + 2 H+ + NADPH | cytosol | 1.2.1.5 | WP_006822587.1 or WP_025388327.1 | -
OXCDC: Oxalyl-CoA decarboxylase | H+ + Oxalyl-CoA -> CO2 + Formyl-CoA | cytosol | 4.1.1.8 | - | -
PMANM: Phosphomannomutase | D-Mannose 1-phosphate <-> D-Mannose 6-phosphate | cytosol | 5.4.2.8 | WP_006821978.1 or WP_006823270.1 | -
MN6PP: Mannose 6-phosphate phosphatase | H2O + D-Mannose 6-phosphate -> D-Mannose + Phosphate | cytosol | - | WP_006821586.1 | -
HEX4: Hexokinase (D-mannose:ATP) | ATP + D-Mannose -> ADP + H+ + D-Mannose 6-phosphate | cytosol | 2.7.1.7 | - | -
PTA2: Phosphate acetyltransferase | Phosphate + Propanoyl-CoA -> CoA + Propanoyl phosphate | cytosol | 2.3.1.8 | WP_025388191.1 | -
SUCR: Sucrose hydrolyzing enzyme | H2O + Sucrose -> D-Fructose + D-Glucose | cytosol | 3.2.1.48 | WP_025387762.1 or WP_038574379.1 | -
UDPG4E: UDPglucose 4-epimerase | UDPglucose <-> UDPgalactose | cytosol | 5.1.3.2 | WP_006821802.1 or WP_081448655.1 | -
URIH: Uridine hydrolase | H2O + Uridine -> D-Ribose + Uracil | cytosol | 3.2.2.3 | WP_006821745.1 or WP_006823785.1 | -